One subsystem of LF82 (PaulineGHG/aucomana), a genome-scale metabolic model of an organism or community that the file does not name: 5 reactions and 8 genes.

1. acetyl-CoA acetyltransferase
   2 acetyl-CoA <-> coenzyme A + acetoacetyl-CoA  (cytosol)
   Genes: (LF82_0613) or (LF82_3647) or (LF82_0618) or (LF82_0186)

2. (S)-3-Hydroxybutanoyl-CoA:NAD+ oxidoreductase
   (S)-3-hydroxybutanoyl-CoA + NAD+ <-> acetoacetyl-CoA + NADH + H+  (cytosol)
   Genes: (LF82_0614) or (LF82_0619)

3. glutaryl-CoA dehydrogenase
   glutaryl-CoA + an oxidized electron-transfer flavoprotein + H+ <-> (E)-glutaconyl-CoA + a reduced electron-transfer flavoprotein  (cytosol)
   Genes: LF82_0620

4. Glutaconyl-1-CoA carboxy-lyase
   (E)-glutaconyl-CoA + H+ -> CO2 + crotonyl-CoA  (cytosol)
   Genes: LF82_0620

5. (S)-3-hydroxybutanoyl-CoA dehydrogenase
   (S)-3-hydroxybutanoyl-CoA <-> H2O + crotonyl-CoA  (cytosol)
   Genes: (LF82_709) or (LF82_0619)

Subsystem: glutaryl-CoA degradation